A KEGG organism pathway
Organism: Nitrosomonas ureae (Prokaryotes > Bacteria > Betaproteobacteria > Nitrosomonas)
Derived from the reference map by orthology, which does not show that the pathway is active here.

## Reaction sequence 1
1) alpha-D-Glucose => alpha-D-Glucose 6-phosphate. ATP + alpha-D-Glucose <=> ADP + alpha-D-Glucose 6-phosphate (R01786, EC 2.7.1.2). Catalysed by glucokinase: ATY38_13995.
2) alpha-D-Glucose 6-phosphate <=> D-Fructose 6-phosphate (R13199, EC 5.3.1.9). Catalysed by glucose-6-phosphate isomerase: pgi (ATY38_06570).
3) D-Fructose 6-phosphate => D-Fructose 1,6-bisphosphate. ATP + D-Fructose 6-phosphate <=> ADP + D-Fructose 1,6-bisphosphate (R00756, EC 2.7.1.11). Catalysed by ATP-dependent phosphofructokinase / diphosphate-dependent phosphofructokinase: ATY38_05785.
4) D-Fructose 1,6-bisphosphate <=> Glycerone phosphate + D-Glyceraldehyde 3-phosphate (R01068, EC 4.1.2.13). Catalysed by fructose-bisphosphate aldolase, class II: ATY38_05145, ATY38_05740; fructose-bisphosphate aldolase, class I: ATY38_11460.
5) Glycerone phosphate <=> D-Glyceraldehyde 3-phosphate. D-Glyceraldehyde 3-phosphate <=> Glycerone phosphate (R01015, EC 5.3.1.1). Catalysed by triosephosphate isomerase (TIM): ATY38_06675.
6) D-Glyceraldehyde 3-phosphate <=> 3-Phospho-D-glyceroyl phosphate. D-Glyceraldehyde 3-phosphate + Orthophosphate + NAD+ <=> 3-Phospho-D-glyceroyl phosphate + NADH + H+ (R01061, EC 1.2.1.12). Catalysed by glyceraldehyde 3-phosphate dehydrogenase (phosphorylating): ATY38_05160.
7) 3-Phospho-D-glyceroyl phosphate <=> 3-Phospho-D-glycerate. ATP + 3-Phospho-D-glycerate <=> ADP + 3-Phospho-D-glyceroyl phosphate (R01512, EC 2.7.2.3). Catalysed by phosphoglycerate kinase: ATY38_05155.
8) 3-Phospho-D-glycerate <=> 2-Phospho-D-glycerate. 2-Phospho-D-glycerate <=> 3-Phospho-D-glycerate (R01518, EC 5.4.2.11). Catalysed by 2,3-bisphosphoglycerate-dependent phosphoglycerate mutase: gpmA (ATY38_06035), gpmA (ATY38_06630).
9) 2-Phospho-D-glycerate <=> Phosphoenolpyruvate. 2-Phospho-D-glycerate <=> Phosphoenolpyruvate + H2O (R00658, EC 4.2.1.11). Catalysed by enolase 1/2/3: eno (ATY38_14520).
10) Phosphoenolpyruvate => Pyruvate. ATP + Pyruvate <=> ADP + Phosphoenolpyruvate (R00200, EC 2.7.1.40). Catalysed by pyruvate kinase: ATY38_05150.

## Reaction sequence 2
1) Glycine => L-Serine. 5,10-Methylenetetrahydrofolate + Glycine + H2O <=> Tetrahydrofolate + L-Serine (R00945, EC 2.1.2.1). Catalysed by glycine hydroxymethyltransferase: glyA (ATY38_05925).
2) L-Serine => Hydroxypyruvate. L-Serine + Glyoxylate <=> Hydroxypyruvate + Glycine (R00588, EC 2.6.1.45). Catalysed by alanine-glyoxylate transaminase / serine-glyoxylate transaminase / serine-pyruvate transaminase: ATY38_04195.
3) Hydroxypyruvate => D-Glycerate. D-Glycerate + NAD+ <=> Hydroxypyruvate + NADH + H+ (R01388, EC 1.1.1.29). Catalysed by glycerate dehydrogenase: ATY38_02960.
4) D-Glycerate => 2-Phospho-D-glycerate. D-Glycerate + ATP <=> 2-Phospho-D-glycerate + ADP (R08572, EC 2.7.1.165). Catalysed by glycerate 2-kinase: ATY38_02450.
5) 2-Phospho-D-glycerate <=> Phosphoenolpyruvate. Reaction R00658 (eno), as in step 9 of reaction sequence 1.
6) Phosphoenolpyruvate => Oxaloacetate. Orthophosphate + Oxaloacetate <=> H2O + Phosphoenolpyruvate + CO2 (R00345, EC 4.1.1.31). Catalysed by phosphoenolpyruvate carboxylase: ATY38_03580.
7) Oxaloacetate <=> (S)-Malate. (S)-Malate + NAD+ <=> Oxaloacetate + NADH + H+ (R00342, EC 1.1.1.37). Catalysed by malate dehydrogenase: ATY38_06300.
8) (S)-Malate => L-Malyl-CoA. ATP + (S)-Malate + CoA <=> ADP + Orthophosphate + L-Malyl-CoA (R01256, EC 6.2.1.9). Catalysed by malate-CoA ligase subunit alpha: ATY38_03745; malate-CoA ligase subunit beta: sucC (ATY38_03750).
9) L-Malyl-CoA <=> Glyoxylate. L-Malyl-CoA <=> Acetyl-CoA + Glyoxylate (R00473, EC 4.1.3.24). Catalysed by malyl-CoA/(S)-citramalyl-CoA lyase: ATY38_03755.
10) Glyoxylate => Glycine. Reaction R00588 (ATY38_04195), as in step 2 of reaction sequence 2.

## Reaction sequence 3
1) Acetyl-CoA + Oxaloacetate <=> Citrate. Citrate + CoA <=> Acetyl-CoA + H2O + Oxaloacetate (R00351, EC 2.3.3.1). Catalysed by citrate synthase: gltA (ATY38_14295).
2) Citrate => Isocitrate. Citrate <=> cis-Aconitate + H2O (R01325, EC 4.2.1.3). Catalysed by aconitate hydratase: acnA (ATY38_14800). Then: Isocitrate <=> cis-Aconitate + H2O (R01900, EC 4.2.1.3). Catalysed by aconitate hydratase: acnA. Alternatively: Citrate <=> Isocitrate (R01324, EC 4.2.1.3). Catalysed by aconitate hydratase: acnA.
3) Isocitrate => 2-Oxoglutarate. Isocitrate + NADP+ <=> Oxalosuccinate + NADPH + H+ (R01899, EC 1.1.1.42). Catalysed by isocitrate dehydrogenase: ATY38_02660. Then: Oxalosuccinate <=> 2-Oxoglutarate + CO2 (R00268, EC 1.1.1.42). Catalysed by isocitrate dehydrogenase: ATY38_02660. Alternatively: Isocitrate + NADP+ <=> 2-Oxoglutarate + CO2 + NADPH + H+ (R00267, EC 1.1.1.42). Catalysed by isocitrate dehydrogenase: ATY38_02660.
4) 2-Oxoglutarate + Enzyme N6-(lipoyl)lysine => [Dihydrolipoyllysine-residue succinyltransferase] S-succinyldihydrolipoyllysine. 2-Oxoglutarate + Thiamin diphosphate <=> 3-Carboxy-1-hydroxypropyl-ThPP + CO2 (R00621, EC 1.2.4.2). Catalysed by 2-oxoglutarate dehydrogenase E1 component: sucA (ATY38_14290). Then: 3-Carboxy-1-hydroxypropyl-ThPP + Enzyme N6-(lipoyl)lysine <=> [Dihydrolipoyllysine-residue succinyltransferase] S-succinyldihydrolipoyllysine + Thiamin diphosphate (R03316, EC 1.2.4.2). Catalysed by 2-oxoglutarate dehydrogenase E1 component: sucA. Alternatively: 2-Oxoglutarate + Enzyme N6-(lipoyl)lysine <=> [Dihydrolipoyllysine-residue succinyltransferase] S-succinyldihydrolipoyllysine + CO2 (R01700, EC 1.2.4.2). Catalysed by 2-oxoglutarate dehydrogenase E1 component: sucA.
5) [Dihydrolipoyllysine-residue succinyltransferase] S-succinyldihydrolipoyllysine => Succinyl-CoA + Enzyme N6-(dihydrolipoyl)lysine. Succinyl-CoA + Enzyme N6-(dihydrolipoyl)lysine <=> CoA + [Dihydrolipoyllysine-residue succinyltransferase] S-succinyldihydrolipoyllysine (R02570, EC 2.3.1.61). Catalysed by 2-oxoglutarate dehydrogenase E2 component (dihydrolipoamide succinyltransferase): ATY38_14285.
6) Enzyme N6-(dihydrolipoyl)lysine => Enzyme N6-(lipoyl)lysine. Enzyme N6-(dihydrolipoyl)lysine + NAD+ <=> Enzyme N6-(lipoyl)lysine + NADH + H+ (R07618, EC 1.8.1.4). Catalysed by dihydrolipoyl dehydrogenase: ATY38_08020, ATY38_13735, ATY38_14025.
7) Succinyl-CoA <=> Succinate. ATP + Succinate + CoA <=> ADP + Orthophosphate + Succinyl-CoA (R00405, EC 6.2.1.5). Catalysed by succinyl-CoA synthetase alpha subunit: ATY38_14100; succinyl-CoA synthetase beta subunit: sucC (ATY38_14095).
8) Succinate <=> Fumarate. Quinone + Succinate <=> Hydroquinone + Fumarate (R02164, EC 1.3.5.1). Catalysed by succinate dehydrogenase flavoprotein subunit: ATY38_11065; succinate dehydrogenase iron-sulfur subunit: sdhB (ATY38_14305); succinate dehydrogenase cytochrome b subunit: ATY38_11055; succinate dehydrogenase membrane anchor subunit: ATY38_11060.
9) Fumarate <=> (S)-Malate. (S)-Malate <=> Fumarate + H2O (R01082, EC 4.2.1.2). Catalysed by fumarate hydratase, class II: ATY38_00890.
10) (S)-Malate <=> Oxaloacetate. Reaction R00342 (ATY38_06300), as in step 7 of reaction sequence 2.

## Reaction sequence 4
1) Glycine + Lipoylprotein <=> [Protein]-S8-aminomethyldihydrolipoyllysine + CO2 (R03425, EC 1.4.4.2). Catalysed by glycine cleavage system P protein (glycine dehydrogenase) subunit 1: ATY38_10565; glycine cleavage system P protein (glycine dehydrogenase) subunit 2: ATY38_10575.
2) [Protein]-S8-aminomethyldihydrolipoyllysine + Tetrahydrofolate <=> Dihydrolipoylprotein + 5,10-Methylenetetrahydrofolate + Ammonia (R04125, EC 2.1.2.10). Catalysed by glycine cleavage system T protein (aminomethyltransferase): ATY38_10555.
3) Dihydrolipoylprotein => Lipoylprotein. Dihydrolipoylprotein + NAD+ <=> Lipoylprotein + NADH + H+ (R03815, EC 1.8.1.4). Catalysed by dihydrolipoyl dehydrogenase: ATY38_08020, ATY38_13735, ATY38_14025.
4) From the substrate of step 2: Glycine + Tetrahydrofolate => Ammonia + 5,10-Methylenetetrahydrofolate. Glycine + Tetrahydrofolate + NAD+ <=> 5,10-Methylenetetrahydrofolate + Ammonia + CO2 + NADH + H+ (R01221, EC 1.4.1.27). Catalysed by glycine cleavage system P protein (glycine dehydrogenase) subunit 1: ATY38_10565; glycine cleavage system P protein (glycine dehydrogenase) subunit 2: ATY38_10575; dihydrolipoyl dehydrogenase: ATY38_08020, ATY38_13735, ATY38_14025; glycine cleavage system T protein (aminomethyltransferase): ATY38_10555; glycine cleavage system H protein: ATY38_10560.

## Reaction sequence 5
1) 3-Phospho-D-glycerate => 3-Phosphonooxypyruvate. 3-Phospho-D-glycerate + NAD+ <=> 3-Phosphonooxypyruvate + NADH + H+ (R01513, EC 1.1.1.95). Catalysed by D-3-phosphoglycerate dehydrogenase / 2-oxoglutarate reductase: ATY38_02240, ATY38_08480.
2) 3-Phosphonooxypyruvate => O-Phospho-L-serine. O-Phospho-L-serine + 2-Oxoglutarate <=> 3-Phosphonooxypyruvate + L-Glutamate (R04173, EC 2.6.1.52). Catalysed by phosphoserine aminotransferase: ATY38_08485.
3) O-Phospho-L-serine => L-Serine. O-Phospho-L-serine + H2O <=> L-Serine + Orthophosphate (R00582, EC 3.1.3.3). Catalysed by phosphoserine phosphatase: ATY38_09600.

## Reaction sequence 6
1) L-Serine => O-Acetyl-L-serine. L-Serine + Acetyl-CoA <=> O-Acetyl-L-serine + CoA (R00586, EC 2.3.1.30). Catalysed by serine O-acetyltransferase: ATY38_02755.
2) O-Acetyl-L-serine + Hydrogen sulfide => L-Cysteine. O-Acetyl-L-serine + Hydrogen sulfide <=> L-Cysteine + Acetate (R00897, EC 2.5.1.47). Catalysed by cysteine synthase: ATY38_02760.

## Reaction sequence 7 (genes listed for only part of it)
1) CO2 + D-Ribulose 1,5-bisphosphate => 3-Phospho-D-glycerate. D-Ribulose 1,5-bisphosphate + CO2 + H2O <=> 2 3-Phospho-D-glycerate (R00024, EC 4.1.1.39). Catalysed by ribulose-bisphosphate carboxylase large chain: rbcL (ATY38_00770), rbcL (ATY38_05760); ribulose-bisphosphate carboxylase small chain: ATY38_00775, ATY38_05755.
2) 3-Phospho-D-glycerate <=> 3-Phospho-D-glyceroyl phosphate. Reaction R01512 (ATY38_05155), as in step 7 of reaction sequence 1.
3) 3-Phospho-D-glyceroyl phosphate <=> D-Glyceraldehyde 3-phosphate. Reaction R01061 (ATY38_05160), as in step 6 of reaction sequence 1.
4) D-Glyceraldehyde 3-phosphate <=> Glycerone phosphate. Reaction R01015 (ATY38_06675), as in step 5 of reaction sequence 1.
5) D-Glyceraldehyde 3-phosphate + Glycerone phosphate <=> D-Fructose 1,6-bisphosphate. Reaction R01068 (ATY38_05145, ATY38_05740, ATY38_11460), as in step 4 of reaction sequence 1.
6) D-Fructose 1,6-bisphosphate => D-Fructose 6-phosphate. Reaction R00762. No gene is listed for this step.
7) D-Fructose 6-phosphate + D-Glyceraldehyde 3-phosphate <=> D-Erythrose 4-phosphate + D-Xylulose 5-phosphate (R01067, EC 2.2.1.1). Catalysed by transketolase: ATY38_05165.
8) D-Erythrose 4-phosphate + Glycerone phosphate => Sedoheptulose 1,7-bisphosphate. Sedoheptulose 1,7-bisphosphate <=> Glycerone phosphate + D-Erythrose 4-phosphate (R01829, EC 4.1.2.13). Catalysed by fructose-bisphosphate aldolase, class II: ATY38_05145, ATY38_05740; fructose-bisphosphate aldolase, class I: ATY38_11460.
9) From the product of step 7: D-Erythrose 4-phosphate + D-Fructose 6-phosphate <=> Sedoheptulose 7-phosphate + D-Glyceraldehyde 3-phosphate. Reaction R08575. No gene is listed for this step.
10) From the product of step 8: Sedoheptulose 1,7-bisphosphate => Sedoheptulose 7-phosphate. Reaction R01845. No gene is listed for this step.
11) Sedoheptulose 7-phosphate + D-Glyceraldehyde 3-phosphate <=> D-Ribose 5-phosphate + D-Xylulose 5-phosphate (R01641, EC 2.2.1.1). Catalysed by transketolase: ATY38_05165.
12) D-Ribose 5-phosphate <=> D-Ribulose 5-phosphate (R01056, EC 5.3.1.6). Catalysed by ribose 5-phosphate isomerase A: ATY38_05140.
13) From the product of step 11: D-Xylulose 5-phosphate <=> D-Ribulose 5-phosphate. D-Ribulose 5-phosphate <=> D-Xylulose 5-phosphate (R01529, EC 5.1.3.1). Catalysed by ribulose-phosphate 3-epimerase: ATY38_03130.
14) D-Ribulose 5-phosphate => D-Ribulose 1,5-bisphosphate. ATP + D-Ribulose 5-phosphate <=> ADP + D-Ribulose 1,5-bisphosphate (R01523, EC 2.7.1.19). Catalysed by phosphoribulokinase: ATY38_13830.

## Reaction sequence 8 (genes listed for only part of it)
1) Acetyl-CoA <=> Pyruvate. Reaction R01196 or R10866. No gene is listed for this step.
2) Pyruvate => Phosphoenolpyruvate. ATP + Pyruvate + H2O <=> AMP + Phosphoenolpyruvate + Orthophosphate (R00199, EC 2.7.9.2). Catalysed by pyruvate, water dikinase: ATY38_05770.
3) Phosphoenolpyruvate => Oxaloacetate. Reaction R00345 (ATY38_03580), as in step 6 of reaction sequence 2.
  Alternative to steps 2-3: Pyruvate => Oxaloacetate. ATP + Pyruvate + HCO3- <=> ADP + Orthophosphate + Oxaloacetate (R00344, EC 6.4.1.1). Catalysed by pyruvate carboxylase subunit A: ATY38_08395; pyruvate carboxylase subunit B: ATY38_08390.
4) Oxaloacetate <=> (S)-Malate. Reaction R00342 (ATY38_06300), as in step 7 of reaction sequence 2.
5) (S)-Malate <=> Fumarate. Reaction R01082 (ATY38_00890), as in step 9 of reaction sequence 3.
6) Fumarate <=> Succinate. Reaction R02164 (ATY38_11065, sdhB, ATY38_11055, ATY38_11060), as in step 8 of reaction sequence 3.
7) Succinate <=> Succinyl-CoA. Reaction R00405 (ATY38_14100, sucC), as in step 7 of reaction sequence 3.
8) Succinyl-CoA <=> 2-Oxoglutarate. Reaction R01197. No gene is listed for this step.
9) 2-Oxoglutarate <=> Isocitrate. Reaction R00267 (ATY38_02660), as in step 3 of reaction sequence 3.
10) Isocitrate => cis-Aconitate. Reaction R01900 (acnA), as in step 2 of reaction sequence 3.
11) cis-Aconitate => Citrate. Reaction R01325 (acnA), as in step 2 of reaction sequence 3.
12) Citrate => (3S)-Citryl-CoA. Reaction R01322. No gene is listed for this step.
13) (3S)-Citryl-CoA => Oxaloacetate + Acetyl-CoA. Reaction R00354. No gene is listed for this step.

## Reaction sequence 9 (genes listed for only part of it)
1) D-Ribulose 1,5-bisphosphate => 2-Phosphoglycolate + 3-Phospho-D-glycerate. D-Ribulose 1,5-bisphosphate + Oxygen <=> 3-Phospho-D-glycerate + 2-Phosphoglycolate (R03140, EC 4.1.1.39). Catalysed by ribulose-bisphosphate carboxylase large chain: rbcL; ribulose-bisphosphate carboxylase small chain: ATY38_00775, ATY38_05755.
2) 2-Phosphoglycolate => Glycolate. Reaction R01334. No gene is listed for this step.
3) Glycolate + Oxygen => Glyoxylate + Hydrogen peroxide. Reaction R00475. No gene is listed for this step.
4) Hydrogen peroxide => Oxygen. 2 Hydrogen peroxide <=> Oxygen + 2 H2O (R00009, EC 1.11.1.6). Catalysed by catalase: ATY38_06890.
5) From the product of step 3: Glyoxylate + L-Glutamate => 2-Oxoglutarate + Glycine. Glycine + 2-Oxoglutarate <=> Glyoxylate + L-Glutamate (R00372, EC 2.6.1.44). Catalysed by alanine-glyoxylate transaminase / serine-glyoxylate transaminase / serine-pyruvate transaminase: ATY38_04195.
  Alternative to step 5: Glyoxylate => Glycine. L-Alanine + Glyoxylate <=> Pyruvate + Glycine (R00369, EC 2.6.1.44). Catalysed by alanine-glyoxylate transaminase / serine-glyoxylate transaminase / serine-pyruvate transaminase: ATY38_04195.
6) Glycine => L-Serine. Reaction R00945 (glyA), as in step 1 of reaction sequence 2.
7) L-Serine + Glyoxylate => Hydroxypyruvate + Glycine. Reaction R00588 (ATY38_04195), as in step 2 of reaction sequence 2.
8) Hydroxypyruvate => D-Glycerate. Reaction R01388 (ATY38_02960), as in step 3 of reaction sequence 2.
9) D-Glycerate => 3-Phospho-D-glycerate. Reaction R01514. No gene is listed for this step.
10) From the product of step 7: Glycine => Ammonia. Reaction R01221 (ATY38_10565, ATY38_10575, ATY38_08020, ATY38_13735, ATY38_14025, ATY38_10555, ATY38_10560), as in step 4 of reaction sequence 4.

## Further reactions
  Acetyl-CoA => Malonyl-CoA. ATP + Acetyl-CoA + HCO3- <=> ADP + Orthophosphate + Malonyl-CoA (R00742, EC 6.4.1.2). Catalysed by acetyl-CoA carboxylase, biotin carboxylase subunit: ATY38_03995; acetyl-CoA carboxylase carboxyl transferase subunit alpha: ATY38_01365; acetyl-CoA carboxylase carboxyl transferase subunit beta: ATY38_01550; acetyl-CoA carboxylase biotin carboxyl carrier protein: ATY38_04000.
  Propanoyl-CoA <=> L-erythro-3-Methylmalyl-CoA. Propanoyl-CoA + Glyoxylate <=> L-erythro-3-Methylmalyl-CoA (R00934, EC 4.1.3.24). Catalysed by malyl-CoA/(S)-citramalyl-CoA lyase: ATY38_03755.
  (3S)-Citramalyl-CoA <=> Acetyl-CoA + Pyruvate (R00237, EC 4.1.3.25). Catalysed by malyl-CoA/(S)-citramalyl-CoA lyase: ATY38_03755.
  (S)-3-Hydroxybutanoyl-CoA <=> Acetoacetyl-CoA. (S)-3-Hydroxybutanoyl-CoA + NAD+ <=> Acetoacetyl-CoA + NADH + H+ (R01975, EC 1.1.1.35). Catalysed by 3-hydroxyacyl-CoA dehydrogenase: ATY38_11130.
  Acetoacetyl-CoA <=> Acetyl-CoA. 2 Acetyl-CoA <=> CoA + Acetoacetyl-CoA (R00238, EC 2.3.1.9). Catalysed by acetyl-CoA C-acetyltransferase: ATY38_03325.
  D-Glucono-1,5-lactone 6-phosphate => 6-Phospho-D-gluconate. D-Glucono-1,5-lactone 6-phosphate + H2O <=> 6-Phospho-D-gluconate (R02035, EC 3.1.1.31). Catalysed by 6-phosphogluconolactonase: ATY38_02255.
  Acetate => Acetyl-CoA. ATP + Acetate + CoA <=> AMP + Diphosphate + Acetyl-CoA (R00235, EC 6.2.1.1). Catalysed by acetyl-CoA synthetase: ATY38_00720.
  10-Formyltetrahydrofolate => 5,10-Methenyltetrahydrofolate. 5,10-Methenyltetrahydrofolate + H2O <=> 10-Formyltetrahydrofolate + H+ (R01655, EC 3.5.4.9). Catalysed by methylenetetrahydrofolate dehydrogenase (NADP+) / methenyltetrahydrofolate cyclohydrolase: ATY38_12910.
  5,10-Methenyltetrahydrofolate => 5,10-Methylenetetrahydrofolate. 5,10-Methylenetetrahydrofolate + NADP+ <=> 5,10-Methenyltetrahydrofolate + NADPH (R01220, EC 1.5.1.5). Catalysed by methylenetetrahydrofolate dehydrogenase (NADP+) / methenyltetrahydrofolate cyclohydrolase: ATY38_12910.
  5,10-Methylenetetrahydrofolate => 5-Methyltetrahydrofolate. 5-Methyltetrahydrofolate + NAD+ <=> 5,10-Methylenetetrahydrofolate + NADH + H+ (R07168, EC 1.5.1.54). Catalysed by methylenetetrahydrofolate reductase (NADH): ATY38_12900.
  (S)-Malate <=> Pyruvate + CO2. (S)-Malate + NADP+ <=> Pyruvate + CO2 + NADPH + H+ (R00216, EC 1.1.1.40). Catalysed by malate dehydrogenase (oxaloacetate-decarboxylating)(NADP+): ATY38_09605.
  Methane => Methanol. Methane + Hydroquinone + Oxygen <=> Methanol + Quinone + H2O (R09518, EC 1.14.18.3). Catalysed by methane monooxygenase subunit A: ATY38_01310, ATY38_07255, ATY38_13755; methane/ammonia monooxygenase subunit B: ATY38_01305, ATY38_07260, ATY38_13750; methane/ammonia monooxygenase subunit C: ATY38_01315, ATY38_06315, ATY38_07250, ATY38_09265, ATY38_13760.
  D-Ribose 5-phosphate <=> 5-Phospho-alpha-D-ribose 1-diphosphate. ATP + D-Ribose 5-phosphate <=> AMP + 5-Phospho-alpha-D-ribose 1-diphosphate (R01049, EC 2.7.6.1). Catalysed by ribose-phosphate pyrophosphokinase: ATY38_04500.
  (Z)-But-2-ene-1,2,3-tricarboxylate <=> (2S,3R)-3-Hydroxybutane-1,2,3-tricarboxylate. (2S,3R)-3-Hydroxybutane-1,2,3-tricarboxylate <=> (Z)-But-2-ene-1,2,3-tricarboxylate + H2O (R04425, EC 4.2.1.99). Catalysed by aconitate hydratase A / 2-methylisocitrate dehydratase: acnA.
  Pyruvate => Acetyl-CoA. Pyruvate + CoA + NAD+ <=> Acetyl-CoA + CO2 + NADH + H+ (R00209, EC 1.2.1.104). Catalysed by pyruvate dehydrogenase E1 component: aceE (ATY38_12915); dihydrolipoyl dehydrogenase: ATY38_08020, ATY38_13735, ATY38_14025; pyruvate dehydrogenase E2 component (dihydrolipoyllysine-residue acetyltransferase): ATY38_12920.
  2-Oxoglutarate => Succinyl-CoA. 2-Oxoglutarate + CoA + NAD+ <=> Succinyl-CoA + CO2 + NADH + H+ (R08549, EC 1.2.1.105). Catalysed by 2-oxoglutarate dehydrogenase E1 component: sucA; dihydrolipoyl dehydrogenase: ATY38_08020, ATY38_13735, ATY38_14025; 2-oxoglutarate dehydrogenase E2 component (dihydrolipoamide succinyltransferase): ATY38_14285.
  alpha-D-Glucose 6-phosphate <=> beta-D-Fructose 6-phosphate (R02740, EC 5.3.1.9). Catalysed by glucose-6-phosphate isomerase: pgi.
  L-Serine => Ammonia + Pyruvate. L-Serine <=> Pyruvate + Ammonia (R00220, EC 4.3.1.17, 4.3.1.19). Catalysed by L-serine dehydratase: ATY38_10625; threonine dehydratase: ATY38_03865.
  Formaldehyde => Formate. S-Formylglutathione + H2O <=> Formate + Glutathione (R00527, EC 3.1.2.12). Catalysed by S-formylglutathione hydrolase: ATY38_03045.
  Formaldehyde => Formate. S-(Hydroxymethyl)glutathione + NAD+ <=> S-Formylglutathione + NADH + H+ (R06983, EC 1.1.1.284). Catalysed by S-(hydroxymethyl)glutathione dehydrogenase / alcohol dehydrogenase: ATY38_03040.

This pathway is Carbon metabolism - Nitrosomonas ureae.
KEGG pathway nur01200
Class: Pathway map

Carbon metabolism is the most basic aspect of life. This map presents an overall view of central carbon metabolism, where the number of carbons is shown for each compound denoted by a circle, excluding a cofactor (CoA, CoM, THF, or THMPT) that is replaced by an asterisk. The map contains carbon utilization pathways of glycolysis (map00010), pentose phosphate pathway (map00030), and citrate cycle (map00020), and six known carbon fixation pathways (map00710 and map00720) as well as some pathways of methane metabolism (map00680). The six carbon fixation pathways are: (1) reductive pentose phosphate cycle (Calvin cycle) in plants and cyanobacteria that perform oxygenic photosynthesis, (2) reductive citrate cycle in photosynthetic green sulfur bacteria and some chemolithoautotrophs, (3) 3-hydroxypropionate bi-cycle in photosynthetic green nonsulfur bacteria, two variants of 4-hydroxybutyrate pathways in Crenarchaeota called (4) hydroxypropionate-hydroxybutyrate cycle and (5) dicarboxylate-hydroxybutyrate cycle, and (6) reductive acetyl-CoA pathway in methanogenic bacteria.

## Modules complete in this genome
  Serine biosynthesis, glycerate-3P => serine (M00020)
  Cysteine biosynthesis, serine => cysteine (M00021)
  Formaldehyde assimilation, serine pathway (M00346)
  Citrate cycle, first carbon oxidation, oxaloacetate => 2-oxoglutarate (M00010)
  Citrate cycle, second carbon oxidation, 2-oxoglutarate => oxaloacetate (M00011)
  Glycolysis, core module involving three-carbon compounds (M00002)
  PRPP biosynthesis, ribose-5P => PRPP (M00005)
  Glycolysis (Embden-Meyerhof pathway), glucose => pyruvate (M00001)
  Citrate cycle (TCA cycle, Krebs cycle) (M00009)
  Glycine cleavage system (M00621)
  CAM (Crassulacean acid metabolism), dark (M00168)
  Pyruvate oxidation, pyruvate => acetyl-CoA (M00307)
